One subsystem of Path2Models BMID000000142458, a genome-scale metabolic model of Propionibacterium acnes ATCC 11828: 2 reactions and 2 genes.
The model assigns no subsystems; reactions are grouped by the KEGG pathway of their KEGG reaction, so a group may be only a fragment of its pathway. Arrows are two-way because the pipeline did not curate directions.

1. (S)-3-Hydroxybutanoyl-CoA hydro-lyase, EC 4.2.1.-, 4.2.1.116, 4.2.1.17, 4.2.1.55
   H2O + crotonoyl-CoA(4-) <-> (S)-3-hydroxybutanoyl-CoA(4-)  (intracellular)
   Genes: TIIST44_02280

2. benzene,NADH:oxygene 1,2-oxidoreductase, EC 1.14.12.3
   H(+) + NADH(2-) + benzene + dioxygen <-> cis-1,2-dihydrobenzene-1,2-diol + NAD(+)  (intracellular)
   Genes: TIIST44_00735

Subsystem: Benzoate degradation